One subsystem of SRR9220541.asm1 (Gibbons-Lab/2021_microbiome_course_data), a genome-scale metabolic model of an organism or community that the file does not name: 3 reactions and 4 genes.
The model file names no subsystems; reactions are grouped by the subsystem or pathway that their identifiers have in BiGG, VMH, KEGG or MetaCyc, so a group may be only a fragment of its pathway.

- 6 Aminopenicillanic acid [extracellular space] ⇌ 6 Aminopenicillanic acid [periplasm]. 6 aminopenicillanic acid transport via outer membrane porin, encoded by k141_138_25 or k141_164_1 or k141_18_21 or k141_252_20.
- H2O + Penicillin G C16H18N2O4S ⇌ 6 Aminopenicillanic acid + Phenylacetic acid in the periplasm. Penicillin Amidase (EC 3.5.1.11), no gene assigned.
- Penicillin G C16H18N2O4S [extracellular space] ⇌ Penicillin G C16H18N2O4S [periplasm]. Penicillin transport via outer membrane porin, encoded by k141_138_25 or k141_164_1 or k141_18_21 or k141_252_20.

Subsystem: penicillin breakdown